Pathway: Nucleotide metabolism - Denitratisoma oestradiolicum
KEGG pathway doe01232
Organism: Denitratisoma oestradiolicum (Prokaryotes > Bacteria > Betaproteobacteria > Denitratisoma)
Derived from the reference map by orthology, which does not show that the pathway is active here.
Class: Pathway map

Guanine ribonucleotide biosynthesis, IMP => GDP,GTP (module M00050, complete in this genome):
1. IMP => Xanthosine 5'-phosphate. IMP + NAD+ + H2O <=> Xanthosine 5'-phosphate + NADH + H+ (R01130, EC 1.1.1.205). Catalysed by IMP dehydrogenase: guaB (DENOEST_2026).
2. Xanthosine 5'-phosphate => GMP. ATP + Xanthosine 5'-phosphate + Ammonia <=> AMP + Diphosphate + GMP (R01230, EC 6.3.5.2). Catalysed by GMP synthase (glutamine-hydrolysing): guaA (DENOEST_2025). Alternatively: ATP + Xanthosine 5'-phosphate + L-Glutamine + H2O <=> AMP + Diphosphate + GMP + L-Glutamate (R01231, EC 6.3.5.2). Catalysed by GMP synthase (glutamine-hydrolysing): guaA.
3. GMP <=> GDP. ATP + GMP <=> ADP + GDP (R00332, EC 2.7.4.8). Catalysed by guanylate kinase: gmk (DENOEST_3473).
4. GDP <=> GTP. ATP + GDP <=> ADP + GTP (R00330, EC 2.7.4.6). Catalysed by nucleoside-diphosphate kinase: ndk (DENOEST_2793).

Pyrimidine ribonucleotide biosynthesis, UMP => UDP/UTP,CDP/CTP (module M00052, complete in this genome):
1. UMP <=> UDP. ATP + UMP <=> ADP + UDP (R00158, EC 2.7.4.22). Catalysed by uridylate kinase: pyrH (DENOEST_0894).
2. UDP <=> UTP. ATP + UDP <=> ADP + UTP (R00156, EC 2.7.4.6). Catalysed by nucleoside-diphosphate kinase: ndk.
3. UTP => CTP. ATP + UTP + Ammonia <=> ADP + Orthophosphate + CTP (R00571, EC 6.3.4.2). Catalysed by CTP synthase: pyrG (DENOEST_2317). Alternatively: ATP + UTP + L-Glutamine + H2O <=> ADP + Orthophosphate + CTP + L-Glutamate (R00573, EC 6.3.4.2). Catalysed by CTP synthase: pyrG.
4. CTP <=> CDP. ATP + CDP <=> ADP + CTP (R00570, EC 2.7.4.6). Catalysed by nucleoside-diphosphate kinase: ndk.

Adenine ribonucleotide biosynthesis, IMP => ADP,ATP (module M00049, complete in this genome):
1. IMP => N6-(1,2-Dicarboxyethyl)-AMP. GTP + IMP + L-Aspartate <=> GDP + Orthophosphate + N6-(1,2-Dicarboxyethyl)-AMP (R01135, EC 6.3.4.4). Catalysed by adenylosuccinate synthase: purA (DENOEST_2778).
2. N6-(1,2-Dicarboxyethyl)-AMP => AMP. N6-(1,2-Dicarboxyethyl)-AMP <=> Fumarate + AMP (R01083, EC 4.3.2.2). Catalysed by adenylosuccinate lyase: purB (DENOEST_2886).
3. AMP <=> ADP. ATP + AMP <=> 2 ADP (R00127, EC 2.7.4.3). Catalysed by adenylate kinase: adk (DENOEST_3239).
4. ADP <=> ATP. ATP + NDP <=> ADP + Nucleoside triphosphate (R00331, EC 2.7.4.6). Catalysed by nucleoside-diphosphate kinase: ndk.

Deoxyribonucleotide biosynthesis, ADP/GDP/CDP/UDP => dATP/dGTP/dCTP/dUTP (module M00053, partly present):
1. ADP => dADP. dADP + Thioredoxin disulfide + H2O <=> Thioredoxin + ADP (R02017, EC 1.17.4.1). Catalysed by ribonucleoside-diphosphate reductase alpha chain: DENOEST_2277.
2. dADP <=> dATP. ATP + dADP <=> ADP + dATP (R01137, EC 2.7.4.6). Catalysed by nucleoside-diphosphate kinase: ndk.
3. New starting compound: GDP => dGDP. dGDP + Thioredoxin disulfide + H2O <=> GDP + Thioredoxin (R02019, EC 1.17.4.1). Catalysed by ribonucleoside-diphosphate reductase alpha chain: DENOEST_2277.
4. dGDP <=> dGTP. ATP + dGDP <=> ADP + dGTP (R01857, EC 2.7.4.6). Catalysed by nucleoside-diphosphate kinase: ndk.
5. New starting compound: CDP => dCDP. dCDP + Thioredoxin disulfide + H2O <=> Thioredoxin + CDP (R02024, EC 1.17.4.1). Catalysed by ribonucleoside-diphosphate reductase alpha chain: DENOEST_2277.
6. dCDP <=> dCTP. ATP + dCDP <=> ADP + dCTP (R02326, EC 2.7.4.6). Catalysed by nucleoside-diphosphate kinase: ndk.
7. New starting compound: UDP <=> dUDP. dUDP + Thioredoxin disulfide + H2O <=> Thioredoxin + UDP (R02018, EC 1.17.4.1). Catalysed by ribonucleoside-diphosphate reductase alpha chain: DENOEST_2277.
8. dUDP <=> dUTP. ATP + dUDP <=> ADP + dUTP (R02331, EC 2.7.4.6). Catalysed by nucleoside-diphosphate kinase: ndk.

Pyrimidine deoxyribonucleotide biosynthesis, UDP => dTTP (module M00938, partly present):
1. UDP <=> dUDP. Reaction R02018 (DENOEST_2277), as in step 7 of module M00053.
2. dUDP <=> dUTP. Reaction R02331 (ndk), as in step 8 of module M00053.
3. dUTP => dUMP. dUTP + H2O <=> dUMP + Diphosphate (R02100, EC 3.6.1.23). Catalysed by dUTP diphosphatase: dut (DENOEST_1023).
4. dUMP => dTMP. dUMP + 5,10-Methylenetetrahydrofolate <=> Dihydrofolate + dTMP (R02101, EC 2.1.1.45). Catalysed by thymidylate synthase: thyA (DENOEST_3573).
5. dTMP => dTDP. ATP + dTMP <=> ADP + dTDP (R02094, EC 2.7.4.9). Catalysed by dTMP kinase: tmk (DENOEST_1734).
6. dTDP <=> dTTP. ATP + dTDP <=> ADP + dTTP (R02093, EC 2.7.4.6). Catalysed by nucleoside-diphosphate kinase: ndk.

Adenine ribonucleotide degradation, AMP => Urate (module M00958, partly present):
1. AMP => IMP. Reaction R00181. No gene is listed for this step.
2. IMP => Inosine. IMP + H2O <=> Inosine + Orthophosphate (R01126, EC 3.1.3.5). Catalysed by 5'/3'-nucleotidase: surE (DENOEST_1306).
3. From the substrate of step 1: AMP => Adenosine. AMP + H2O <=> Adenosine + Orthophosphate (R00183, EC 3.1.3.5). Catalysed by 5'/3'-nucleotidase: surE.
4. Adenosine => Inosine. Adenosine + H2O <=> Inosine + Ammonia (R01560, EC 3.5.4.4). Catalysed by purine-nucleoside/S-methyl-5'-thioadenosine phosphorylase / adenosine deaminase: yfiH (DENOEST_1642).
5. Inosine <=> Hypoxanthine. Inosine + Orthophosphate <=> Hypoxanthine + alpha-D-Ribose 1-phosphate (R01863, EC 2.4.2.1). Catalysed by purine-nucleoside/S-methyl-5'-thioadenosine phosphorylase / adenosine deaminase: yfiH; purine/pyrimidine-nucleoside phosphorylase: ppnP (DENOEST_0718).
6. Hypoxanthine => Xanthine. Hypoxanthine + NAD+ + H2O <=> Xanthine + NADH + H+ (R01768, EC 1.17.1.4). Catalysed by xanthine dehydrogenase molybdenum-binding subunit: DENOEST_1223.
7. Xanthine => Urate. Xanthine + NAD+ + H2O <=> Urate + NADH + H+ (R02103, EC 1.17.1.4). Catalysed by xanthine dehydrogenase molybdenum-binding subunit: DENOEST_1223.

Guanine ribonucleotide degradation, GMP => Urate (module M00959, partly present):
1. GMP => Guanosine. GMP + H2O <=> Guanosine + Orthophosphate (R01227, EC 3.1.3.5). Catalysed by 5'/3'-nucleotidase: surE.
2. Guanosine <=> Guanine. Guanosine + Orthophosphate <=> Guanine + alpha-D-Ribose 1-phosphate (R02147, EC 2.4.2.1). Catalysed by purine-nucleoside/S-methyl-5'-thioadenosine phosphorylase / adenosine deaminase: yfiH; purine/pyrimidine-nucleoside phosphorylase: ppnP.
3. Guanine => Xanthine. Reaction R01676. No gene is listed for this step.
4. Xanthine => Urate. Reaction R02103 (DENOEST_1223), as in step 7 of module M00958.

Further reactions:
  Hypoxanthine => IMP. IMP + Diphosphate <=> Hypoxanthine + 5-Phospho-alpha-D-ribose 1-diphosphate (R01132, EC 2.4.2.8). Catalysed by hypoxanthine phosphoribosyltransferase: DENOEST_1010.
  dGTP => Deoxyguanosine. dGTP + H2O <=> Deoxyguanosine + Triphosphate (R01856, EC 3.1.5.1). Catalysed by dGTPase: DENOEST_2623.
  dGMP => Deoxyguanosine. dGMP + H2O <=> Deoxyguanosine + Orthophosphate (R01968, EC 3.1.3.5, 3.1.3.89). Catalysed by 5'/3'-nucleotidase: surE; 5'-nucleotidase: DENOEST_P0102.
  Guanine => GMP. GMP + Diphosphate <=> Guanine + 5-Phospho-alpha-D-ribose 1-diphosphate (R01229, EC 2.4.2.8). Catalysed by hypoxanthine phosphoribosyltransferase: DENOEST_1010.
  dGMP <=> dGDP. ATP + dGMP <=> ADP + dGDP (R02090, EC 2.7.4.8). Catalysed by guanylate kinase: gmk.
  UMP => Uridine. UMP + H2O <=> Uridine + Orthophosphate (R00963, EC 3.1.3.5). Catalysed by 5'/3'-nucleotidase: surE.
  Uridine <=> Uracil. Uridine + Orthophosphate <=> Uracil + alpha-D-Ribose 1-phosphate (R01876, EC 2.4.2.2). Catalysed by purine/pyrimidine-nucleoside phosphorylase: ppnP.
  CMP => Cytidine. CMP + H2O <=> Cytidine + Orthophosphate (R00511, EC 3.1.3.5). Catalysed by 5'/3'-nucleotidase: surE.
  Cytidine <=> Cytosine. Cytidine + Orthophosphate <=> Cytosine + alpha-D-Ribose 1-phosphate (R02296, EC 2.4.2.2). Catalysed by purine/pyrimidine-nucleoside phosphorylase: ppnP.
  dUMP => dUDP. ATP + dUMP <=> ADP + dUDP (R02098, EC 2.7.4.9). Catalysed by dTMP kinase: tmk.
  dUMP => Deoxyuridine. dUMP + H2O <=> Deoxyuridine + Orthophosphate (R02102, EC 3.1.3.5, 3.1.3.89). Catalysed by 5'/3'-nucleotidase: surE; 5'-nucleotidase: DENOEST_P0102.
  dCMP => Deoxycytidine. dCMP + H2O <=> Deoxycytidine + Orthophosphate (R01664, EC 3.1.3.5, 3.1.3.89). Catalysed by 5'/3'-nucleotidase: surE; 5'-nucleotidase: DENOEST_P0102.
  dCTP => dUTP. dCTP + H2O <=> dUTP + Ammonia (R02325, EC 3.5.4.13). Catalysed by dCTP deaminase: dcd (DENOEST_3588).
  dTMP => Thymidine. dTMP + H2O <=> Thymidine + Orthophosphate (R01569, EC 3.1.3.5, 3.1.3.89). Catalysed by 5'/3'-nucleotidase: surE; 5'-nucleotidase: DENOEST_P0102.
  Thymidine <=> Thymine. Thymidine + Orthophosphate <=> Thymine + 2-Deoxy-D-ribose 1-phosphate (R01570, EC 2.4.2.2). Catalysed by purine/pyrimidine-nucleoside phosphorylase: ppnP.
  dTTP => dTMP. dTTP + H2O <=> dTMP + Diphosphate (R11323, EC 3.6.1.-). Catalysed by nucleoside triphosphate pyrophosphatase: yhdE (DENOEST_3199).
  Adenosine <=> AMP. ATP + Adenosine <=> ADP + AMP (R00185, EC 2.7.1.20). Catalysed by adenosine kinase: DENOEST_1165, DENOEST_3508.
  Adenosine <=> Adenine. Adenosine + Orthophosphate <=> Adenine + alpha-D-Ribose 1-phosphate (R01561, EC 2.4.2.1). Catalysed by purine-nucleoside/S-methyl-5'-thioadenosine phosphorylase / adenosine deaminase: yfiH; purine/pyrimidine-nucleoside phosphorylase: ppnP.
  Xanthine => Xanthosine 5'-phosphate. Xanthosine 5'-phosphate + Diphosphate <=> Xanthine + 5-Phospho-alpha-D-ribose 1-diphosphate (R02142, EC 2.4.2.8). Catalysed by hypoxanthine phosphoribosyltransferase: DENOEST_1010.
  Xanthosine 5'-phosphate => Xanthosine. Xanthosine 5'-phosphate + H2O <=> Xanthosine + Orthophosphate (R02719, EC 3.1.3.5). Catalysed by 5'/3'-nucleotidase: surE.
  Xanthosine <=> Xanthine. Xanthosine + Orthophosphate <=> Xanthine + alpha-D-Ribose 1-phosphate (R02297, EC 2.4.2.1). Catalysed by purine/pyrimidine-nucleoside phosphorylase: ppnP.
  UTP => UMP. UTP + H2O <=> UMP + Diphosphate (R00662, EC 3.6.1.-). Catalysed by nucleoside triphosphate pyrophosphatase: yhdE; UTP pyrophosphatase: DENOEST_0470.
  CTP => CMP. CTP + H2O <=> CMP + Diphosphate (R00515, EC 3.6.1.-). Catalysed by nucleoside triphosphate pyrophosphatase: yhdE.
  XTP => Xanthosine 5'-phosphate. XTP + H2O <=> Xanthosine 5'-phosphate + Diphosphate (R02720, EC 3.6.1.66). Catalysed by XTP/dITP diphosphohydrolase: yggV (DENOEST_3463).
  dIDP <=> dITP. ATP + dIDP <=> ADP + dITP (R03530, EC 2.7.4.6). Catalysed by nucleoside-diphosphate kinase: ndk.
  dITP => 2'-Deoxyinosine 5'-phosphate. dITP + H2O <=> 2'-Deoxyinosine 5'-phosphate + Diphosphate (R03531, EC 3.6.1.66). Catalysed by XTP/dITP diphosphohydrolase: yggV.
  2'-Deoxyinosine 5'-phosphate => Deoxyinosine. 2'-Deoxyinosine 5'-phosphate + H2O <=> Deoxyinosine + Orthophosphate (R12958, EC 3.1.3.5, 3.1.3.89). Catalysed by 5'/3'-nucleotidase: surE; 5'-nucleotidase: DENOEST_P0102.
  IDP <=> ITP. ATP + IDP <=> ADP + ITP (R00722, EC 2.7.4.6). Catalysed by nucleoside-diphosphate kinase: ndk.
  dAMP <=> dADP. ATP + dAMP <=> ADP + dADP (R01547, EC 2.7.4.3). Catalysed by adenylate kinase: adk.
  dAMP => Deoxyadenosine. dAMP + H2O <=> Deoxyadenosine + Orthophosphate (R02088, EC 3.1.3.5, 3.1.3.89). Catalysed by 5'/3'-nucleotidase: surE; 5'-nucleotidase: DENOEST_P0102.

Modules complete in this genome:
  Adenine ribonucleotide biosynthesis, IMP => ADP,ATP (M00049)
  Guanine ribonucleotide biosynthesis, IMP => GDP,GTP (M00050)
  Pyrimidine ribonucleotide biosynthesis, UMP => UDP/UTP,CDP/CTP (M00052)
